Bile acid metabolism in Escherichia coli DEC13D
Subsystem of AGORA2 Escherichia coli DEC13D, a genome-scale metabolic model of Escherichia coli DEC13D, version 2.01. It holds 6 reactions and 1 gene.

reaction | equation | compartment | EC | gene rule | PMID
7-alpha-hydroxysteroid dehydrogenase | Cholate + NAD+ <-> 3alpha,12alpha-Dihydroxy-7-oxo-5beta-cholanate + H+ + NADH | cytosol | - | - | -
7-alpha hydroxysteroid dehydrogenase, NAD+ dependent, cholate specific, periplasmatic | Cholate [periplasm] + NAD+ [cytosol] <-> 3alpha,12alpha-Dihydroxy-7-oxo-5beta-cholanate [periplasm] + H+ [cytosol] + NADH [cytosol] | several | - | - | -
7-alpha hydroxysteroid dehydrogenase, NAD+ dependent, chenodeoxycholate specific, periplasmatic | chenodeoxycholate [periplasm] + NAD+ [cytosol] <-> 7-Dehydrochenodeoxycholate [periplasm] + H+ [cytosol] + NADH [cytosol] | several | - | - | -
Glycodeoxycholate hydrolysis by bile salt hydrolase (EC 3.5.1.24), periplasmatic | Glycodeoxycholic Acid + H2O -> deoxycholic acid + Glycine + H+ | periplasm | - | - | -
rxn03289 | 3alpha,7alpha,12alpha,24-Tetrahydroxy-5beta-cholestanoyl-CoA + NAD+ <-> 3alpha,7alpha,12alpha-trihydroxy-24-oxo-5beta-cholestan-26-oyl-CoA(4-) + H+ + NADH | cytosol | - | BE23_RS10675 | -
Taurodeoxycholate hydrolysis by bile salt hydrolase (EC 3.5.1.24), periplasmatic | H2O + Taurodeoxycholic acid -> deoxycholic acid + Taurine | periplasm | - | - | -